Thiamine metabolism in Staphylococcus aureus M1083
Subsystem of AGORA2 Staphylococcus aureus M1083, a genome-scale metabolic model of Staphylococcus aureus M1083, version 2.01. It holds 12 reactions and 9 genes.

1. 4-amino-5-hydroxymethyl-2-methylpyrimidine synthetase (AHMMPS)
   5-amino-1-(5-phospho-D-ribosyl)imidazole + Water -> 4-Amino-5-hydroxymethyl-2-methylpyrimidine + glycolaldehyde + 0.5 O2 + hydrogenphosphate  (cytosol)

2. hydroxymethylpyrimidine kinase (ATP) (HMPK1), EC 2.7.1.49
   4-Amino-5-hydroxymethyl-2-methylpyrimidine + ATP -> 4-Amino-2-methyl-5-phosphomethylpyrimidine + ADP + proton  (cytosol)
   Genes: WW3_RS13830

3. phosphomethylpyrimidine kinase (PMPK), EC 2.7.4.7
   4-Amino-2-methyl-5-phosphomethylpyrimidine + ATP -> 2-Methyl-4-amino-5-hydroxymethylpyrimidine diphosphate + ADP  (cytosol)
   Genes: 1169264.3.1949_18.peg

4. thiamine-phosphate diphosphorylase (TMPPP), EC 2.5.1.3
   2-Methyl-4-amino-5-hydroxymethylpyrimidine diphosphate + 4-Methyl-5-(2-phosphoethyl)-thiazole + proton -> Diphosphate + Thiamin monophosphate  (cytosol)
   Genes: WW3_RS13820

5. Thiamin Phosphatase (THMP), EC 3.1.3.1, 3.1.3.100, 3.1.3.2
   Water + Thiamin monophosphate -> hydrogenphosphate + Thiamin  (cytosol)

6. Thiamin Pyrophosphokinase (Ec 2.7.6.2) (TMDPK)
   ATP + Thiamin -> AMP + proton + Thiamine diphosphate  (cytosol)
   Genes: WW3_RS09405

7. thiaminase (TMN), EC 3.5.99.2
   Water + Thiamin -> 4-Amino-5-hydroxymethyl-2-methylpyrimidine + 4-Methyl-5-(2-hydroxyethyl)-thiazole + proton  (cytosol)
   Genes: WW3_RS13835

8. hydroxyethylthiazole kinase (HETZK), EC 2.7.1.50
   4-Methyl-5-(2-hydroxyethyl)-thiazole + ATP -> 4-Methyl-5-(2-phosphoethyl)-thiazole + ADP + proton  (cytosol)
   Genes: WW3_RS13825

9. Thiamine-phosphate diphosphorylase (TMPPP_1)
   2-Methyl-4-amino-5-hydroxymethylpyrimidine diphosphate + 4-Methyl-5-[2-(phosphonooxy)ethyl]-1,3-thiazole-2-carboxylate + 2 proton <-> Carbon dioxide + Diphosphate + Thiamin monophosphate  (cytosol)
   Genes: 1169264.3.1947_5.peg

10. 4-amino-2-methyl-5-phosphomethylpyrimidine synthetase (AMPMS2)
   5-amino-1-(5-phospho-D-ribosyl)imidazole + Water + Nicotinamide adenine dinucleotide -> 4-Amino-2-methyl-5-phosphomethylpyrimidine + 2 Formate + 3 proton + Nicotinamide adenine dinucleotide - reduced  (cytosol)

11. tRNA uracil 4-sulfurtransferase (THII)
   Adenylyl-[ThiS protein] + S-sulfanylcysteine-[IscS protein] + Nicotinamide adenine dinucleotide phosphate - reduced <-> AMP + HS-[IscS protein] + Nicotinamide adenine dinucleotide phosphate + Thiocarboxy-[ThiS protein]  (cytosol)
   Genes: 1169264.3.1571_21.peg

12. thiazole phosphate synthesis (THZPSN)
   ATP + L-cysteine + 1-deoxy-D-xylulose 5-phosphate + L-tyrosine -> 4-Hydroxy-benzyl alcohol + 4-Methyl-5-(2-phosphoethyl)-thiazole + L-alanine + AMP + Carbon dioxide + Water + proton + Diphosphate  (cytosol)
   Genes: WW3_RS11360 and unknown genes